A KEGG organism pathway
Organism: Rhodococcus sp. DN22 (Prokaryotes > Bacteria > Actinomycetota > Rhodococcus)
Genes are placed on KEGG's reference pathway by orthology. The organism may not use every step.
Only part of this genome's gene assignments is listed here.

Reaction sequence 1 (genes listed for only part of it):
(1) 5-Phospho-alpha-D-ribose 1-diphosphate <=> 1-(5-Phospho-D-ribosyl)-ATP. 1-(5-Phospho-D-ribosyl)-ATP + Diphosphate <=> ATP + 5-Phospho-alpha-D-ribose 1-diphosphate (R01071, EC 2.4.2.17). Catalysed by ATP phosphoribosyltransferase: hisG (RA302_15095).
(2) 1-(5-Phospho-D-ribosyl)-ATP => Phosphoribosyl-AMP. Reaction R04035.
(3) Phosphoribosyl-AMP => 5-(5-Phospho-D-ribosylaminoformimino)-1-(5-phosphoribosyl)-imidazole-4-carboxamide. Phosphoribosyl-AMP + H2O <=> 5-(5-Phospho-D-ribosylaminoformimino)-1-(5-phosphoribosyl)-imidazole-4-carboxamide (R04037, EC 3.5.4.19). Catalysed by phosphoribosyl-AMP cyclohydrolase: hisI (RA302_16410).
(4) 5-(5-Phospho-D-ribosylaminoformimino)-1-(5-phosphoribosyl)-imidazole-4-carboxamide <=> N-(5'-Phospho-D-1'-ribulosylformimino)-5-amino-1-(5''-phospho-D-ribosyl)-4-imidazolecarboxamide (R04640, EC 5.3.1.16). Catalysed by phosphoribosyl isomerase A: priA (RA302_16440).
(5) N-(5'-Phospho-D-1'-ribulosylformimino)-5-amino-1-(5''-phospho-D-ribosyl)-4-imidazolecarboxamide => D-erythro-1-(Imidazol-4-yl)glycerol 3-phosphate. N-(5'-Phospho-D-1'-ribulosylformimino)-5-amino-1-(5''-phospho-D-ribosyl)-4-imidazolecarboxamide + L-Glutamine <=> D-erythro-1-(Imidazol-4-yl)glycerol 3-phosphate + 1-(5'-Phosphoribosyl)-5-amino-4-imidazolecarboxamide + L-Glutamate (R04558, EC 4.3.2.10). Catalysed by imidazole glycerol-phosphate synthase subunit HisF: hisF (RA302_16430); imidazole glycerol-phosphate synthase subunit HisH: hisH (RA302_16450).
(6) D-erythro-1-(Imidazol-4-yl)glycerol 3-phosphate => 3-(Imidazol-4-yl)-2-oxopropyl phosphate. D-erythro-1-(Imidazol-4-yl)glycerol 3-phosphate <=> 3-(Imidazol-4-yl)-2-oxopropyl phosphate + H2O (R03457, EC 4.2.1.19). Catalysed by imidazoleglycerol-phosphate dehydratase: hisB (RA302_16465).
(7) 3-(Imidazol-4-yl)-2-oxopropyl phosphate <=> L-Histidinol phosphate. Reaction R03243.
(8) L-Histidinol phosphate => L-Histidinol. L-Histidinol phosphate + H2O <=> L-Histidinol + Orthophosphate (R03013, EC 3.1.3.15). Catalysed by histidinol-phosphatase: hisN (RA302_11135), hisN (RA302_34390).
(9) L-Histidinol => L-Histidinal. L-Histidinol + NAD+ <=> L-Histidinal + NADH + H+ (R03012, EC 1.1.1.23). Catalysed by histidinol dehydrogenase: hisD (RA302_16475).
(10) L-Histidinal => L-Histidine. L-Histidinal + H2O + NAD+ <=> L-Histidine + NADH + H+ (R01163, EC 1.1.1.23). Catalysed by histidinol dehydrogenase: hisD.

Reaction sequence 2 (genes listed for only part of it):
(1) L-Histidine => Urocanate. L-Histidine <=> Urocanate + Ammonia (R01168, EC 4.3.1.3). Catalysed by histidine ammonia-lyase: hutH (RA302_24940), RA302_25005.
(2) Urocanate => 4-Imidazolone-5-propanoate. 4-Imidazolone-5-propanoate <=> Urocanate + H2O (R02914, EC 4.2.1.49). Catalysed by urocanate hydratase: hutU (RA302_24960).
(3) 4-Imidazolone-5-propanoate => N-Formimino-L-glutamate. 4-Imidazolone-5-propanoate + H2O <=> N-Formimino-L-glutamate (R02288, EC 3.5.2.7). Catalysed by imidazolonepropionase: hutI (RA302_24965).
(4) N-Formimino-L-glutamate => N-Formyl-L-glutamate. Reaction R02286.
(5) N-Formyl-L-glutamate => L-Glutamate. Reaction R00525.
Alternative to steps 4-5: N-Formimino-L-glutamate => L-Glutamate. N-Formimino-L-glutamate + H2O <=> L-Glutamate + Formamide (R02285, EC 3.5.3.8). Catalysed by formiminoglutamase: hutG (RA302_24970).

Reaction sequence 3 (genes listed for only part of it):
(1) L-Glutamate + L-Cysteine => gamma-L-Glutamyl-L-cysteine. ATP + L-Glutamate + L-Cysteine <=> ADP + Orthophosphate + gamma-L-Glutamyl-L-cysteine (R00894, EC 6.3.2.2). Catalysed by glutamate---cysteine ligase: egtA (RA302_21020).
(2) New starting compound: L-Histidine => Hercynine. L-Histidine + 3 S-Adenosyl-L-methionine + H+ <=> Hercynine + 3 S-Adenosyl-L-homocysteine (R01169, EC 2.1.1.44). Catalysed by L-histidine Nalpha-methyltransferase: egtD (RA302_21005).
(3) gamma-L-Glutamyl-L-cysteine + Hercynine => gamma-L-Glutamyl-S-(hercyn-2-yl)-L-cysteine S-oxide. Hercynine + gamma-L-Glutamyl-L-cysteine + Oxygen <=> gamma-L-Glutamyl-S-(hercyn-2-yl)-L-cysteine S-oxide + H2O (R11013, EC 1.14.99.50). Catalysed by gamma-glutamyl hercynylcysteine S-oxide synthase: egtB (RA302_21015).
(4) gamma-L-Glutamyl-S-(hercyn-2-yl)-L-cysteine S-oxide => S-(Hercyn-2-yl)-L-cysteine S-oxide. gamma-L-Glutamyl-S-(hercyn-2-yl)-L-cysteine S-oxide + H2O <=> S-(Hercyn-2-yl)-L-cysteine S-oxide + L-Glutamate (R11021, EC 3.5.1.118). Catalysed by gamma-glutamyl hercynylcysteine S-oxide hydrolase: egtC (RA302_21010).
(5) S-(Hercyn-2-yl)-L-cysteine S-oxide => Ergothioneine. Reaction R11023.

Name of this pathway: Histidine metabolism - Rhodococcus sp. DN22
KEGG pathway rhoo00340
Class: Metabolism > Amino acid metabolism

Modules complete in this genome:
Histidine biosynthesis, PRPP => histidine (M00026)
Histidine degradation, histidine => N-formiminoglutamate => glutamate (M00045)
